One subsystem of Path2Models BMID000000140490, a genome-scale metabolic model of Rhodospirillum photometricum DSM 122: 3 reactions and 3 genes.
The model assigns no subsystems; reactions are grouped by the KEGG pathway of their KEGG reaction, so a group may be only a fragment of its pathway. Arrows are two-way because the pipeline did not curate directions.

- H(+) + D-alanyl-D-alanine + ADP + phosphate <-> 2 D-alanine zwitterion + ATP in the intracellular. D-alanine:D-alanine ligase (ADP-forming) (EC 6.3.2.4), encoded by RSPPHO_02657.
- pyruvate + D-glutamate <-> D-alanine zwitterion + 2-oxoglutarate in the intracellular. D-Alanine:2-oxoglutarate aminotransferase (EC 2.6.1.21), encoded by RSPPHO_01216.
- D-alanine zwitterion <-> L-alanine zwitterion in the intracellular. alanine racemase (EC 5.1.1.1), encoded by RSPPHO_01422.

Genes: RSPPHO_02657, RSPPHO_01216, RSPPHO_01422

Subsystem: D-Alanine metabolism